Cardiolipin Biosynthesis CL(a-13:0/i-13:0/i-22:0/i-14:0)[rac] (SMP0380127)

Organism: Homo sapiens
Category: Metabolite Pathway / Metabolic

Summary
Cardiolipin (CL) is an important component of the inner mitochondrial membrane where it constitutes about 20% of the total lipid composition. It is essential for the optimal function of numerous enzymes that are involved in mitochondrial energy metabolism (Wikipedia). Cardiolipin biosynthesis occurs mainly in the mitochondria, but there also exists an alternative synthesis route for CDP-diacylglycerol that takes place in the endoplasmic reticulum. This second route may supplement this pathway. All membrane-localized enzymes are coloured dark green in the image. First, dihydroxyacetone phosphate (or glycerone phosphate) from glycolysis is used by the cytosolic enzyme glycerol-3-phosphate dehydrogenase [NAD(+)] to synthesize sn-glycerol 3-phosphate. Second, the mitochondrial outer membrane enzyme glycerol-3-phosphate acyltransferase esterifies an acyl-group to the sn-1 position of sn-glycerol 3-phosphate to form 1-acyl-sn-glycerol 3-phosphate (lysophosphatidic acid or LPA). Third, the enzyme 1-acyl-sn-glycerol-3-phosphate acyltransferase converts LPA into phosphatidic acid (PA or 1,2-diacyl-sn-glycerol 3-phosphate) by esterifying an acyl-group to the sn-2 position of the glycerol backbone. PA is then transferred to the inner mitochondrial membrane to continue cardiolipin synthesis. Fourth, magnesium-dependent phosphatidate cytidylyltransferase catalyzes the conversion of PA into CDP-diacylglycerol. Fifth, CDP-diacylglycerol--glycerol-3-phosphate 3-phosphatidyltransferase synthesizes phosphatidylglycerophosphate (PGP). Sixth, phosphatidylglycerophosphatase and protein-tyrosine phosphatase dephosphorylates PGP to form phosphatidylglycerol (PG). Last, cardiolipin synthase catalyzes the synthesis of cardiolipin by transferring a phosphatidyl group from a second CDP-diacylglycerol to PG. It requires a divalent metal cation cofactor.

Proteins
Glycerol-3-phosphate dehydrogenase [NAD(+)], cytoplasmic (GPD1, P21695); 1-Acyl-sn-glycerol-3-phosphate acyltransferase epsilon (AGPAT5, Q9NUQ2); Phosphatidate cytidylyltransferase 2 (CDS2, O95674); CDP-diacylglycerol--glycerol-3-phosphate 3-phosphatidyltransferase, mitochondrial (PGS1, Q32NB8); Phosphatidylglycerophosphatase and protein-tyrosine phosphatase 1 (PTPMT1, Q8WUK0); Cardiolipin synthase (CRLS1, Q9UJA2); Glycerol-3-phosphate acyltransferase

Genes in the diagram
GPAM

Metabolites
Anteisotridecanoyl-CoA; CDP-DG(a-13:0/i-13:0); CDP-DG(i-22:0/i-14:0); Coenzyme A; Cytidine monophosphate; Cytidine triphosphate; Dihydroxyacetone phosphate; Glycerol 3-phosphate; Hydrogen Ion; Isotridecanoyl-CoA; LysoPA(a-13:0/0:0); NAD; NADH; PA(a-13:0/i-13:0); PG(16:0/16:0); PGP(a-13:0/i-13:0); Phosphate; Pyrophosphate; Water

Reactions among these elements
1. Dihydroxyacetone phosphate + NADH => Glycerol 3-phosphate + NAD; catalysed by Glycerol-3-phosphate dehydrogenase [NAD(+)], cytoplasmic (GPD1)
2. Anteisotridecanoyl-CoA + Glycerol 3-phosphate => Coenzyme A + LysoPA(a-13:0/0:0); catalysed by Glycerol-3-phosphate acyltransferase (GPAM)
3. LysoPA(a-13:0/0:0) + Isotridecanoyl-CoA => PA(a-13:0/i-13:0) + Coenzyme A; catalysed by 1-Acyl-sn-glycerol-3-phosphate acyltransferase epsilon (AGPAT5)
4. Cytidine triphosphate + PA(a-13:0/i-13:0) => Pyrophosphate + CDP-DG(a-13:0/i-13:0); catalysed by Phosphatidate cytidylyltransferase 2 (CDS2)
5. CDP-DG(a-13:0/i-13:0) + Glycerol 3-phosphate => PGP(a-13:0/i-13:0) + Cytidine monophosphate; catalysed by CDP-diacylglycerol--glycerol-3-phosphate 3-phosphatidyltransferase, mitochondrial (PGS1)

References
PMID 16678169, PMID 21173190, PMID 22409430, PMID 16460752, PMID 24549054, PMID 7772607, PMID 14702039, PMID 17974005